Macromolecule biosynthesis in Listeria monocytogenes (part 4 of 76)
Subsystem of Listeria_monocytogenes_FSL_J1-194_SEED_model (yw595/SEED), a genome-scale metabolic model of Listeria monocytogenes. It holds 3 reactions and 139 genes.

reaction | equation | compartment | EC | gene rule | PMID
(continued) peg.2920 and peg.2927 and peg.1387 and peg.1360 and peg.1549 and peg.3267 and peg.3545 and peg.1783 and peg.2928 and peg.2903 and peg.3536 and peg.2899 and peg.1900 and peg.1466) or (peg.3422 and peg.2910 and peg.2909 and peg.2925 and peg.2915 and peg.3530 and peg.2912 and peg.2924 and peg.2923 and peg.2825 and peg.1918 and peg.1494 and peg.2384 and peg.1032 and peg.1468 and peg.2952 and peg.1636 and peg.1630 and peg.2919 and peg.1375 and peg.2901 and peg.1031 and peg.1551 and peg.1749 and peg.3412 and peg.2907 and peg.1829 and peg.1440 and peg.3194 and peg.2922 and peg.2889 and peg.3544 and peg.1821 and peg.1780 and peg.3063 and peg.2902 and peg.2926 and peg.1173 and peg.1362 and peg.3259 and peg.3261 and peg.3543 and peg.2843 and peg.1779 and peg.2918 and peg.2917 and peg.2075 and peg.2953 and peg.3360 and peg.2921 and peg.2890 and peg.1795 and peg.2911 and peg.2916 and peg.1747 and peg.2908 and peg.1420 and peg.1441 and peg.1482 and peg.1750 and peg.1194 and peg.2920 and peg.2927 and peg.1387 and peg.1360 and peg.1549 and peg.3267 and peg.3545 and peg.1783 and peg.2928 and peg.2903 and peg.3536 and peg.2899 and peg.1900 and peg.1466) or (peg.3422 and peg.2910 and peg.2909 and peg.2925 and peg.2915 and peg.3530 and peg.2913 and peg.2924 and peg.2923 and peg.2825 and peg.1918 and peg.1494 and peg.2384 and peg.1032 and peg.1468 and peg.2952 and peg.1636 and peg.1630 and peg.2919 and peg.1375 and peg.2901 and peg.1031 and peg.1551 and peg.1749 and peg.3412 and peg.2907 and peg.1829 and peg.1440 and peg.3194 and peg.2922 and peg.2889 and peg.3544 and peg.1821 and peg.1780 and peg.3063 and peg.2902 and peg.2926 and peg.1173 and peg.1362 and peg.3259 and peg.3261 and peg.3543 and peg.2843 and peg.1779 and peg.2918 and peg.2917 and peg.2075 and peg.2953 and peg.3360 and peg.2921 and peg.2890 and peg.1795 and peg.2911 and peg.2916 and peg.1747 and peg.2908 and peg.1420 and peg.1441 and peg.1482 and peg.1750 and peg.1194 and peg.2920 and peg.2927 and peg.1387 and peg.1360 and peg.1549 and peg.3267 and peg.3545 and peg.1783 and peg.2928 and peg.2903 and peg.3536 and peg.2899 and peg.1900 and peg.1466) or (peg.3422 and peg.2910 and peg.2909 and peg.2925 and peg.2915 and peg.3530 and peg.2912 and peg.2924 and peg.2923 and peg.2825 and peg.1918 and peg.1493 and peg.2385 and peg.1032 and peg.1468 and peg.2952 and peg.1635 and peg.1629 and peg.2919 and peg.1375 and peg.2901 and peg.1031 and peg.1551 and peg.1749 and peg.3412 and peg.2907 and peg.1829 and peg.1440 and peg.3194 and peg.2922 and peg.2889 and peg.3544 and peg.1821 and peg.1780 and peg.3063 and peg.2902 and peg.2926 and peg.1174 and peg.1362 and peg.3259 and peg.3261 and peg.3543 and peg.2843 and peg.1779 and peg.2918 and peg.2917 and peg.2075 and peg.2953 and peg.3360 and peg.2921 and peg.2890 and peg.1795 and peg.2911 and peg.2916 and peg.1747 and peg.2908 and peg.1420 and peg.1441 and peg.1482 and peg.1750 and peg.1194 and peg.2920 and peg.2927 and peg.1387 and peg.1360 and peg.1549 and peg.3267 and peg.3545 and peg.1783 and peg.2928 and peg.2903 and peg.3536 and peg.2899 and peg.1900 and peg.1466) or (peg.3422 and peg.2910 and peg.2909 and peg.2925 and peg.2915 and peg.3530 and peg.2913 and peg.2924 and peg.2923 and peg.2825 and peg.1918 and peg.1493 and peg.2385 and peg.1032 and peg.1468 and peg.2952 and peg.1635 and peg.1629 and peg.2919 and peg.1375 and peg.2901 and peg.1031 and peg.1551 and peg.1749 and peg.3412 and peg.2907 and peg.1829 and peg.1440 and peg.3194 and peg.2922 and peg.2889 and peg.3544 and peg.1821 and peg.1780 and peg.3063 and peg.2902 and peg.2926 and peg.1174 and peg.1362 and peg.3259 and peg.3261 and peg.3543 and peg.2843 and peg.1779 and peg.2918 and peg.2917 and peg.2075 and peg.2953 and peg.3360 and peg.2921 and peg.2890 and peg.1795 and peg.2911 and peg.2916 and peg.1747 and peg.2908 and peg.1420 and peg.1441 and peg.1482 and peg.1750 and peg.1194 and peg.2920 and peg.2927 and peg.1387 and peg.1360 and peg.1549 and peg.3267 and peg.3545 and peg.1783 and peg.2928 and peg.2903 and peg.3536 and peg.2899 and peg.1900 and peg.1466) or (peg.3422 and peg.2910 and peg.2909 and peg.2925 and peg.2915 and peg.3530 and peg.2912 and peg.2924 and peg.2923 and peg.2825 and peg.1918 and peg.1494 and peg.2385 and peg.1032 and peg.1468 and peg.2952 and peg.1635 and peg.1629 and peg.2919 and peg.1375 and peg.2901 and peg.1031 and peg.1551 and peg.1749 and peg.3412 and peg.2907 and peg.1829 and peg.1440 and peg.3194 and peg.2922 and peg.2889 and peg.3544 and peg.1821 and peg.1780 and peg.3063 and peg.2902 and peg.2926 and peg.1174 and peg.1362 and peg.3259 and peg.3261 and peg.3543 and peg.2843 and peg.1779 and peg.2918 and peg.2917 and peg.2075 and peg.2953 and peg.3360 and peg.2921 and peg.2890 and peg.1795 and peg.2911 and peg.2916 and peg.1747 and peg.2908 and peg.1420 and peg.1441 and peg.1482 and peg.1750 and peg.1194 and peg.2920 and peg.2927 and peg.1387 and peg.1360 and peg.1549 and peg.3267 and peg.3545 and peg.1783 and peg.2928 and peg.2903 and peg.3536 and peg.2899 and peg.1900 and peg.1466) or (peg.3422 and peg.2910 and peg.2909 and peg.2925 and peg.2915 and peg.3530 and peg.2913 and peg.2924 and peg.2923 and peg.2825 and peg.1918 and peg.1494 and peg.2385 and peg.1032 and peg.1468 and peg.2952 and peg.1635 and peg.1629 and peg.2919 and peg.1375 and peg.2901 and peg.1031 and peg.1551 and peg.1749 and peg.3412 and peg.2907 and peg.1829 and peg.1440 and peg.3194 and peg.2922 and peg.2889 and peg.3544 and peg.1821 and peg.1780 and peg.3063 and peg.2902 and peg.2926 and peg.1174 and peg.1362 and peg.3259 and peg.3261 and peg.3543 and peg.2843 and peg.1779 and peg.2918 and peg.2917 and peg.2075 and peg.2953 and peg.3360 and peg.2921 and peg.2890 and peg.1795 and peg.2911 and peg.2916 and peg.1747 and peg.2908 and peg.1420 and peg.1441 and peg.1482 and peg.1750 and peg.1194 and peg.2920 and peg.2927 and peg.1387 and peg.1360 and peg.1549 and peg.3267 and peg.3545 and peg.1783 and peg.2928 and peg.2903 and peg.3536 and peg.2899 and peg.1900 and peg.1466) or (peg.3422 and peg.2910 and peg.2909 and peg.2925 and peg.2915 and peg.3530 and peg.2912 and peg.2924 and peg.2923 and peg.2825 and peg.1918 and peg.1493 and peg.2384 and peg.1032 and peg.1468 and peg.2952 and peg.1635 and peg.1629 and peg.2919 and peg.1375 and peg.2901 and peg.1031 and peg.1551 and peg.1749 and peg.3412 and peg.2907 and peg.1829 and peg.1440 and peg.3194 and peg.2922 and peg.2889 and peg.3544 and peg.1821 and peg.1780 and peg.3063 and peg.2902 and peg.2926 and peg.1174 and peg.1362 and peg.3259 and peg.3261 and peg.3543 and peg.2843 and peg.1779 and peg.2918 and peg.2917 and peg.2075 and peg.2953 and peg.3360 and peg.2921 and peg.2890 and peg.1795 and peg.2911 and peg.2916 and peg.1747 and peg.2908 and peg.1420 and peg.1441 and peg.1482 and peg.1750 and peg.1194 and peg.2920 and peg.2927 and peg.1387 and peg.1360 and peg.1549 and peg.3267 and peg.3545 and peg.1783 and peg.2928 and peg.2903 and peg.3536 and peg.2899 and peg.1900 and peg.1466) or (peg.3422 and peg.2910 and peg.2909 and peg.2925 and peg.2915 and peg.3530 and peg.2913 and peg.2924 and peg.2923 and peg.2825 and peg.1918 and peg.1493 and peg.2384 and peg.1032 and peg.1468 and peg.2952 and peg.1635 and peg.1629 and peg.2919 and peg.1375 and peg.2901 and peg.1031 and peg.1551 and peg.1749 and peg.3412 and peg.2907 and peg.1829 and peg.1440 and peg.3194 and peg.2922 and peg.2889 and peg.3544 and peg.1821 and peg.1780 and peg.3063 and peg.2902 and peg.2926 and peg.1174 and peg.1362 and peg.3259 and peg.3261 and peg.3543 and peg.2843 and peg.1779 and peg.2918 and peg.2917 and peg.2075 and peg.2953 and peg.3360 and peg.2921 and peg.2890 and peg.1795 and peg.2911 and peg.2916 and peg.1747 and peg.2908 and peg.1420 and peg.1441 and peg.1482 and peg.1750 and peg.1194 and peg.2920 and peg.2927 and peg.1387 and peg.1360 and peg.1549 and peg.3267 and peg.3545 and peg.1783 and peg.2928 and peg.2903 and peg.3536 and peg.2899 and peg.1900 and peg.1466) or (peg.3422 and peg.2910 and peg.2909 and peg.2925 and peg.2915 and peg.3530 and peg.2912 and peg.2924 and peg.2923 and peg.2825 and peg.1918 and peg.1494 and peg.2384 and peg.1032 and peg.1468 and peg.2952 and peg.1635 and peg.1629 and peg.2919 and peg.1375 and peg.2901 and peg.1031 and peg.1551 and peg.1749 and peg.3412 and peg.2907 and peg.1829 and peg.1440 and peg.3194 and peg.2922 and peg.2889 and peg.3544 and peg.1821 and peg.1780 and peg.3063 and peg.2902 and peg.2926 and peg.1174 and peg.1362 and peg.3259 and peg.3261 and peg.3543 and peg.2843 and peg.1779 and peg.2918 and peg.2917 and peg.2075 and peg.2953 and peg.3360 and peg.2921 and peg.2890 and peg.1795 and peg.2911 and peg.2916 and peg.1747 and peg.2908 and peg.1420 and peg.1441 and peg.1482 and peg.1750 and peg.1194 and peg.2920 and peg.2927 and peg.1387 and peg.1360 and peg.1549 and peg.3267 and peg.3545 and peg.1783 and peg.2928 and peg.2903 and peg.3536 and peg.2899 and peg.1900 and peg.1466) or (peg.3422 and peg.2910 and peg.2909 and peg.2925 and peg.2915 and peg.3530 and peg.2913 and peg.2924 and peg.2923 and peg.2825 and peg.1918 and peg.1494 and peg.2384 and peg.1032 and peg.1468 and peg.2952 and peg.1635 and peg.1629 and peg.2919 and peg.1375 and peg.2901 and peg.1031 and peg.1551 and peg.1749 and peg.3412 and peg.2907 and peg.1829 and peg.1440 and peg.3194 and peg.2922 and peg.2889 and peg.3544 and peg.1821 and peg.1780 and peg.3063 and peg.2902 and peg.2926 and peg.1174 and peg.1362 and peg.3259 and peg.3261 and peg.3543 and peg.2843 and peg.1779 and peg.2918 and peg.2917 and peg.2075 and peg.2953 and peg.3360 and peg.2921 and peg.2890 and peg.1795 and peg.2911 and peg.2916 and peg.1747 and peg.2908 and peg.1420 and peg.1441 and peg.1482 and peg.1750 and peg.1194 and peg.2920 and peg.2927 and peg.1387 and peg.1360 and peg.1549 and peg.3267 and peg.3545 and peg.1783 and peg.2928 and peg.2903 and peg.3536 and peg.2899 and peg.1900 and peg.1466) or (peg.3422 and peg.2910 and peg.2909 and peg.2925 and peg.2915 and peg.3530 and peg.2912 and peg.2924 and peg.2923 and peg.2825 and peg.1918 and peg.1493 and peg.2385 and peg.1032 and peg.1468 and peg.2952 and peg.1636 and peg.1629 and peg.2919 and peg.1375 and peg.2901 and peg.1031 and peg.1551 and peg.1749 and peg.3412 and peg.2907 and peg.1829 and peg.1440 and peg.3194 and peg.2922 and peg.2889 and peg.3544 and peg.1821 and peg.1780 and peg.3063 and peg.2902 and peg.2926 and peg.1174 and peg.1362 and peg.3259 and peg.3261 and peg.3543 and peg.2843 and peg.1779 and peg.2918 and peg.2917 and peg.2075 and peg.2953 and peg.3360 and peg.2921 and peg.2890 and peg.1795 and peg.2911 and peg.2916 and peg.1747 and peg.2908 and peg.1420 and peg.1441 and peg.1482 and peg.1750 and peg.1194 and peg.2920 and peg.2927 and peg.1387 and peg.1360 and peg.1549 and peg.3267 and peg.3545 and peg.1783 and peg.2928 and peg.2903 and peg.3536 and peg.2899 and peg.1900 and peg.1466) or (peg.3422 and peg.2910 and peg.2909 and peg.2925 and peg.2915 and peg.3530 and peg.2913 and peg.2924 and peg.2923 and peg.2825 and peg.1918 and peg.1493 and peg.2385 and peg.1032 and peg.1468 and peg.2952 and peg.1636 and peg.1629 and peg.2919 and peg.1375 and peg.2901 and peg.1031 and peg.1551 and peg.1749 and peg.3412 and peg.2907 and peg.1829 and peg.1440 and peg.3194 and peg.2922 and peg.2889 and peg.3544 and peg.1821 and peg.1780 and peg.3063 and peg.2902 and peg.2926 and peg.1174 and peg.1362 and peg.3259 and peg.3261 and peg.3543 and peg.2843 and peg.1779 and peg.2918 and peg.2917 and peg.2075 and peg.2953 and peg.3360 and peg.2921 and peg.2890 and peg.1795 and peg.2911 and peg.2916 and peg.1747 and peg.2908 and peg.1420 and peg.1441 and peg.1482 and peg.1750 and peg.1194 and peg.2920 and peg.2927 and peg.1387 and peg.1360 and peg.1549 and peg.3267 and peg.3545 and peg.1783 and peg.2928 and peg.2903 and peg.3536 and peg.2899 and peg.1900 and peg.1466) or (peg.3422 and peg.2910 and peg.2909 and peg.2925 and peg.2915 and peg.3530 and peg.2912 and peg.2924 and peg.2923 and peg.2825 and peg.1918 and peg.1494 and peg.2385 and peg.1032 and peg.1468 and peg.2952 and peg.1636 and peg.1629 and peg.2919 and peg.1375 and peg.2901 and peg.1031 and peg.1551 and peg.1749 and peg.3412 and peg.2907 and peg.1829 and peg.1440 and peg.3194 and peg.2922 and peg.2889 and peg.3544 and peg.1821 and peg.1780 and peg.3063 and peg.2902 and peg.2926 and peg.1174 and peg.1362 and peg.3259 and peg.3261 and peg.3543 and peg.2843 and peg.1779 and peg.2918 and peg.2917 and peg.2075 and peg.2953 and peg.3360 and peg.2921 and peg.2890 and peg.1795 and peg.2911 and peg.2916 and peg.1747 and peg.2908 and peg.1420 and peg.1441 and peg.1482 and peg.1750 and peg.1194 and peg.2920 and peg.2927 and peg.1387 and peg.1360 and peg.1549 and peg.3267 and peg.3545 and peg.1783 and peg.2928 and peg.2903 and peg.3536 and peg.2899 and peg.1900 and peg.1466) or (peg.3422 and peg.2910 and peg.2909 and peg.2925 and peg.2915 and peg.3530 and peg.2913 and peg.2924 and peg.2923 and peg.2825 and peg.1918 and peg.1494 and peg.2385 and peg.1032 and peg.1468 and peg.2952 and peg.1636 and peg.1629 and peg.2919 and peg.1375 and peg.2901 and peg.1031 and peg.1551 and peg.1749 and peg.3412 and peg.2907 and peg.1829 and peg.1440 and peg.3194 and peg.2922 and peg.2889 and peg.3544 and peg.1821 and peg.1780 and peg.3063 and peg.2902 and peg.2926 and peg.1174 and peg.1362 and peg.3259 and peg.3261 and peg.3543 and peg.2843 and peg.1779 and peg.2918 and peg.2917 and peg.2075 and peg.2953 and peg.3360 and peg.2921 and peg.2890 and peg.1795 and peg.2911 and peg.2916 and peg.1747 and peg.2908 and peg.1420 and peg.1441 and peg.1482 and peg.1750 and peg.1194 and peg.2920 and peg.2927 and peg.1387 and peg.1360 and peg.1549 and peg.3267 and peg.3545 and peg.1783 and peg.2928 and peg.2903 and peg.3536 and peg.2899 and peg.1900 and peg.1466) or (peg.3422 and peg.2910 and peg.2909 and peg.2925 and peg.2915 and peg.3530 and peg.2912 and peg.2924 and peg.2923 and peg.2825 and peg.1918 and peg.1493 and peg.2384 and peg.1032 and peg.1468 and peg.2952 and peg.1636 and peg.1629 and peg.2919 and peg.1375 and peg.2901 and peg.1031 and peg.1551 and peg.1749 and peg.3412 and peg.2907 and peg.1829 and peg.1440 and peg.3194 and peg.2922 and peg.2889 and peg.3544 and peg.1821 and peg.1780 and peg.3063 and peg.2902 and peg.2926 and peg.1174 and peg.1362 and peg.3259 and peg.3261 and peg.3543 and peg.2843 and peg.1779 and peg.2918 and peg.2917 and peg.2075 and peg.2953 and peg.3360 and peg.2921 and peg.2890 and peg.1795 and peg.2911 and peg.2916 and peg.1747 and peg.2908 and peg.1420 and peg.1441 and peg.1482 and peg.1750 and peg.1194 and peg.2920 and peg.2927 and peg.1387 and peg.1360 and peg.1549 and peg.3267 and peg.3545 and peg.1783 and peg.2928 and peg.2903 and peg.3536 and peg.2899 and peg.1900 and peg.1466) or (peg.3422 and peg.2910 and peg.2909 and peg.2925 and peg.2915 and peg.3530 and peg.2913 and peg.2924 and peg.2923 and peg.2825 and peg.1918 and peg.1493 and peg.2384 and peg.1032 and peg.1468 and peg.2952 and peg.1636 and peg.1629 and peg.2919 and peg.1375 and peg.2901 and peg.1031 and peg.1551 and peg.1749 and peg.3412 and peg.2907 and peg.1829 and peg.1440 and peg.3194 and peg.2922 and peg.2889 and peg.3544 and peg.1821 and peg.1780 and peg.3063 and peg.2902 and peg.2926 and peg.1174 and peg.1362 and peg.3259 and peg.3261 and peg.3543 and peg.2843 and peg.1779 and peg.2918 and peg.2917 and peg.2075 and peg.2953 and peg.3360 and peg.2921 and peg.2890 and peg.1795 and peg.2911 and peg.2916 and peg.1747 and peg.2908 and peg.1420 and peg.1441 and peg.1482 and peg.1750 and peg.1194 and peg.2920 and peg.2927 and peg.1387 and peg.1360 and peg.1549 and peg.3267 and peg.3545 and peg.1783 and peg.2928 and peg.2903 and peg.3536 and peg.2899 and peg.1900 and peg.1466) or (peg.3422 and peg.2910 and peg.2909 and peg.2925 and peg.2915 and peg.3530 and peg.2912 and peg.2924 and peg.2923 and peg.2825 and peg.1918 and peg.1494 and peg.2384 and peg.1032 and peg.1468 and peg.2952 and peg.1636 and peg.1629 and peg.2919 and peg.1375 and peg.2901 and peg.1031 and peg.1551 and peg.1749 and peg.3412 and peg.2907 and peg.1829 and peg.1440 and peg.3194 and peg.2922 and peg.2889 and peg.3544 and peg.1821 and peg.1780 and peg.3063 and peg.2902 and peg.2926 and peg.1174 and peg.1362 and peg.3259 and peg.3261 and peg.3543 and peg.2843 and peg.1779 and peg.2918 and peg.2917 and peg.2075 and peg.2953 and peg.3360 and peg.2921 and peg.2890 and peg.1795 and peg.2911 and peg.2916 and peg.1747 and peg.2908 and peg.1420 and peg.1441 and peg.1482 and peg.1750 and peg.1194 and peg.2920 and peg.2927 and peg.1387 and peg.1360 and peg.1549 and peg.3267 and peg.3545 and peg.1783 and peg.2928 and peg.2903 and peg.3536 and peg.2899 and peg.1900 and peg.1466) or (peg.3422 and peg.2910 and peg.2909 and peg.2925 and peg.2915 and peg.3530 and peg.2913 and peg.2924 and peg.2923 and peg.2825 and peg.1918 and peg.1494 and peg.2384 and peg.1032 and peg.1468 and peg.2952 and peg.1636 and peg.1629 and peg.2919 and peg.1375 and peg.2901 and peg.1031 and peg.1551 and peg.1749 and peg.3412 and peg.2907 and peg.1829 and peg.1440 and peg.3194 and peg.2922 and peg.2889 and peg.3544 and peg.1821 and peg.1780 and peg.3063 and peg.2902 and peg.2926 and peg.1174 and peg.1362 and peg.3259 and peg.3261 and peg.3543 and peg.2843 and peg.1779 and peg.2918 and peg.2917 and peg.2075 and peg.2953 and peg.3360 and peg.2921 and peg.2890 and peg.1795 and peg.2911 and peg.2916 and peg.1747 and peg.2908 and peg.1420 and peg.1441 and peg.1482 and peg.1750 and peg.1194 and peg.2920 and peg.2927 and peg.1387 and peg.1360 and peg.1549 and peg.3267 and peg.3545 and peg.1783 and peg.2928 and peg.2903 and peg.3536 and peg.2899 and peg.1900 and peg.1466) or (peg.3422 and peg.2910 and peg.2909 and peg.2925 and peg.2915 and peg.3530 and peg.2912 and peg.2924 and peg.2923 and peg.2825 and peg.1918 and peg.1493 and peg.2385 and peg.1032 and peg.1468 and peg.2952 and peg.1635 and peg.1630 and peg.2919 and peg.1375 and peg.2901 and peg.1031 and peg.1551 and peg.1749 and peg.3412 and peg.2907 and peg.1829 and peg.1440 and peg.3194 and peg.2922 and peg.2889 and peg.3544 and peg.1821 and peg.1780 and peg.3063 and peg.2902 and peg.2926 and peg.1174 and peg.1362 and peg.3259 and peg.3261 and peg.3543 and peg.2843 and peg.1779 and peg.2918 and peg.2917 and peg.2075 and peg.2953 and peg.3360 and peg.2921 and peg.2890 and peg.1795 and peg.2911 and peg.2916 and peg.1747 and peg.2908 and peg.1420 and peg.1441 and peg.1482 and peg.1750 and peg.1194 and peg.2920 and peg.2927 and peg.1387 and peg.1360 and peg.1549 and peg.3267 and peg.3545 and peg.1783 and peg.2928 and peg.2903 and peg.3536 and peg.2899 and peg.1900 and peg.1466) or (peg.3422 and peg.2910 and peg.2909 and peg.2925 and peg.2915 and peg.3530 and peg.2913 and peg.2924 and peg.2923 and peg.2825 and peg.1918 and peg.1493 and peg.2385 and peg.1032 and peg.1468 and peg.2952 and peg.1635 and peg.1630 and peg.2919 and peg.1375 and peg.2901 and peg.1031 and peg.1551 and peg.1749 and peg.3412 and peg.2907 and peg.1829 and peg.1440 and peg.3194 and peg.2922 and peg.2889 and peg.3544 and peg.1821 and peg.1780 and peg.3063 and peg.2902 and peg.2926 and peg.1174 and peg.1362 and peg.3259 and peg.3261 and peg.3543 and peg.2843 and peg.1779 and peg.2918 and peg.2917 and peg.2075 and peg.2953 and peg.3360 and peg.2921 and peg.2890 and peg.1795 and peg.2911 and peg.2916 and peg.1747 and peg.2908 and peg.1420 and peg.1441 and peg.1482 and peg.1750 and peg.1194 and peg.2920 and peg.2927 and peg.1387 and peg.1360 and peg.1549 and peg.3267 and peg.3545 and peg.1783 and peg.2928 and peg.2903 and peg.3536 and peg.2899 and peg.1900 and peg.1466) or (peg.3422 and peg.2910 and peg.2909 and peg.2925 and peg.2915 and peg.3530 and peg.2912 and peg.2924 and peg.2923 and peg.2825 and peg.1918 and peg.1494 and peg.2385 and peg.1032 and peg.1468 and peg.2952 and peg.1635 and peg.1630 and peg.2919 and peg.1375 and peg.2901 and peg.1031 and peg.1551 and peg.1749 and peg.3412 and peg.2907 and peg.1829 and peg.1440 and peg.3194 and peg.2922 and peg.2889 and peg.3544 and peg.1821 and peg.1780 and peg.3063 and peg.2902 and peg.2926 and peg.1174 and peg.1362 and peg.3259 and peg.3261 and peg.3543 and peg.2843 and peg.1779 and peg.2918 and peg.2917 and peg.2075 and peg.2953 and peg.3360 and peg.2921 and peg.2890 and peg.1795 and peg.2911 and peg.2916 and peg.1747 and peg.2908 and peg.1420 and peg.1441 and peg.1482 and peg.1750 and peg.1194 and peg.2920 and peg.2927 and peg.1387 and peg.1360 and peg.1549 and peg.3267 and peg.3545 and peg.1783 and peg.2928 and peg.2903 and peg.3536 and peg.2899 and peg.1900 and peg.1466) or (peg.3422 and peg.2910 and peg.2909 and peg.2925 and peg.2915 and peg.3530 and peg.2913 and peg.2924 and peg.2923 and peg.2825 and peg.1918 and peg.1494 and peg.2385 and peg.1032 and peg.1468 and peg.2952 and peg.1635 and peg.1630 and peg.2919 and peg.1375 and peg.2901 and peg.1031 and peg.1551 and peg.1749 and peg.3412 and peg.2907 and peg.1829 and peg.1440 and peg.3194 and peg.2922 and peg.2889 and peg.3544 and peg.1821 and peg.1780 and peg.3063 and peg.2902 and peg.2926 and peg.1174 and peg.1362 and peg.3259 and peg.3261 and peg.3543 and peg.2843 and peg.1779 and peg.2918 and peg.2917 and peg.2075 and peg.2953 and peg.3360 and peg.2921 and peg.2890 and peg.1795 and peg.2911 and peg.2916 and peg.1747 and peg.2908 and peg.1420 and peg.1441 and peg.1482 and peg.1750 and peg.1194 and peg.2920 and peg.2927 and peg.1387 and peg.1360 and peg.1549 and peg.3267 and peg.3545 and peg.1783 and peg.2928 and peg.2903 and peg.3536 and peg.2899 and peg.1900 and peg.1466) or (peg.3422 and peg.2910 and peg.2909 and peg.2925 and peg.2915 and peg.3530 and peg.2912 and peg.2924 and peg.2923 and peg.2825 and peg.1918 and peg.1493 and peg.2384 and peg.1032 and peg.1468 and peg.2952 and peg.1635 and peg.1630 and peg.2919 and peg.1375 and peg.2901 and peg.1031 and peg.1551 and peg.1749 and peg.3412 and peg.2907 and peg.1829 and peg.1440 and peg.3194 and peg.2922 and peg.2889 and peg.3544 and peg.1821 and peg.1780 and peg.3063 and peg.2902 and peg.2926 and peg.1174 and peg.1362 and peg.3259 and peg.3261 and peg.3543 and peg.2843 and peg.1779 and peg.2918 and peg.2917 and peg.2075 and peg.2953 and peg.3360 and peg.2921 and peg.2890 and peg.1795 and peg.2911 and peg.2916 and peg.1747 and peg.2908 and peg.1420 and peg.1441 and peg.1482 and peg.1750 and peg.1194 and peg.2920 and peg.2927 and peg.1387 and peg.1360 and peg.1549 and peg.3267 and peg.3545 and peg.1783 and peg.2928 and peg.2903 and peg.3536 and peg.2899 and peg.1900 and peg.1466) or (peg.3422 and peg.2910 and peg.2909 and peg.2925 and peg.2915 and peg.3530 and peg.2913 and peg.2924 and peg.2923 and peg.2825 and peg.1918 and peg.1493 and peg.2384 and peg.1032 and peg.1468 and peg.2952 and peg.1635 and peg.1630 and peg.2919 and peg.1375 and peg.2901 and peg.1031 and peg.1551 and peg.1749 and peg.3412 and peg.2907 and peg.1829 and peg.1440 and peg.3194 and peg.2922 and peg.2889 and peg.3544 and peg.1821 and peg.1780 and peg.3063 and peg.2902 and peg.2926 and peg.1174 and peg.1362 and peg.3259 and peg.3261 and peg.3543 and peg.2843 and peg.1779 and peg.2918 and peg.2917 and peg.2075 and peg.2953 and peg.3360 and peg.2921 and peg.2890 and peg.1795 and peg.2911 and peg.2916 and peg.1747 and peg.2908 and peg.1420 and peg.1441 and peg.1482 and peg.1750 and peg.1194 and peg.2920 and peg.2927 and peg.1387 and peg.1360 and peg.1549 and peg.3267 and peg.3545 and peg.1783 and peg.2928 and peg.2903 and peg.3536 and peg.2899 and peg.1900 and peg.1466) or (peg.3422 and peg.2910 and peg.2909 and peg.2925 and peg.2915 and peg.3530 and peg.2912 and peg.2924 and peg.2923 and peg.2825 and peg.1918 and peg.1494 and peg.2384 and peg.1032 and peg.1468 and peg.2952 and peg.1635 and peg.1630 and peg.2919 and peg.1375 and peg.2901 and peg.1031 and peg.1551 and peg.1749 and peg.3412 and peg.2907 and peg.1829 and peg.1440 and peg.3194 and peg.2922 and peg.2889 and peg.3544 and peg.1821 and peg.1780 and peg.3063 and peg.2902 and peg.2926 and peg.1174 and peg.1362 and peg.3259 and peg.3261 and peg.3543 and peg.2843 and peg.1779 and peg.2918 and peg.2917 and peg.2075 and peg.2953 and peg.3360 and peg.2921 and peg.2890 and peg.1795 and peg.2911 and peg.2916 and peg.1747 and peg.2908 and peg.1420 and peg.1441 and peg.1482 and peg.1750 and peg.1194 and peg.2920 and peg.2927 and peg.1387 and peg.1360 and peg.1549 and peg.3267 and peg.3545 and peg.1783 and peg.2928 and peg.2903 and peg.3536 and peg.2899 and peg.1900 and peg.1466) or (peg.3422 and peg.2910 and peg.2909 and peg.2925 and peg.2915 and peg.3530 and peg.2913 and peg.2924 and peg.2923 and peg.2825 and peg.1918 and peg.1494 and peg.2384 and peg.1032 and peg.1468 and peg.2952 and peg.1635 and peg.1630 and peg.2919 and peg.1375 and peg.2901 and peg.1031 and peg.1551 and peg.1749 and peg.3412 and peg.2907 and peg.1829 and peg.1440 and peg.3194 and peg.2922 and peg.2889 and peg.3544 and peg.1821 and peg.1780 and peg.3063 and peg.2902 and peg.2926 and peg.1174 and peg.1362 and peg.3259 and peg.3261 and peg.3543 and peg.2843 and peg.1779 and peg.2918 and peg.2917 and peg.2075 and peg.2953 and peg.3360 and peg.2921 and peg.2890 and peg.1795 and peg.2911 and peg.2916 and peg.1747 and peg.2908 and peg.1420 and peg.1441 and peg.1482 and peg.1750 and peg.1194 and peg.2920 and peg.2927 and peg.1387 and peg.1360 and peg.1549 and peg.3267 and peg.3545 and peg.1783 and peg.2928 and peg.2903 and peg.3536 and peg.2899 and peg.1900 and peg.1466) or (peg.3422 and peg.2910 and peg.2909 and peg.2925 and peg.2915 and peg.3530 and peg.2912 and peg.2924 and peg.2923 and peg.2825 and peg.1918 and peg.1493 and peg.2385 and peg.1032 and peg.1468 and peg.2952 and peg.1636 and peg.1630 and peg.2919 and peg.1375 and peg.2901 and peg.1031 and peg.1551 and peg.1749 and peg.3412 and peg.2907 and peg.1829 and peg.1440 and peg.3194 and peg.2922 and peg.2889 and peg.3544 and peg.1821 and peg.1780 and peg.3063 and peg.2902 and peg.2926 and peg.1174 and peg.1362 and peg.3259 and peg.3261 and peg.3543 and peg.2843 and peg.1779 and peg.2918 and peg.2917 and peg.2075 and peg.2953 and peg.3360 and peg.2921 and peg.2890 and peg.1795 and peg.2911 and peg.2916 and peg.1747 and peg.2908 and peg.1420 and peg.1441 and peg.1482 and peg.1750 and peg.1194 and peg.2920 and peg.2927 and peg.1387 and peg.1360 and peg.1549 and peg.3267 and peg.3545 and peg.1783 and peg.2928 and peg.2903 and peg.3536 and peg.2899 and peg.1900 and peg.1466) or (peg.3422 and peg.2910 and peg.2909 and peg.2925 and peg.2915 and peg.3530 and peg.2913 and peg.2924 and peg.2923 and peg.2825 and peg.1918 and peg.1493 and peg.2385 and peg.1032 and peg.1468 and peg.2952 and peg.1636 and peg.1630 and peg.2919 and peg.1375 and peg.2901 and peg.1031 and peg.1551 and peg.1749 and peg.3412 and peg.2907 and peg.1829 and peg.1440 and peg.3194 and peg.2922 and peg.2889 and peg.3544 and peg.1821 and peg.1780 and peg.3063 and peg.2902 and peg.2926 and peg.1174 and peg.1362 and peg.3259 and peg.3261 and peg.3543 and peg.2843 and peg.1779 and peg.2918 and peg.2917 and peg.2075 and peg.2953 and peg.3360 and peg.2921 and peg.2890 and peg.1795 and peg.2911 and peg.2916 and peg.1747 and peg.2908 and peg.1420 and peg.1441 and peg.1482 and peg.1750 and peg.1194 and peg.2920 and peg.2927 and peg.1387 and peg.1360 and peg.1549 and peg.3267 and peg.3545 and peg.1783 and peg.2928 and peg.2903 and peg.3536 and peg.2899 and peg.1900 and peg.1466) or (peg.3422 and peg.2910 and peg.2909 and peg.2925 and peg.2915 and peg.3530 and peg.2912 and peg.2924 and peg.2923 and peg.2825 and peg.1918 and peg.1494 and peg.2385 and peg.1032 and peg.1468 and peg.2952 and peg.1636 and peg.1630 and peg.2919 and peg.1375 and peg.2901 and peg.1031 and peg.1551 and peg.1749 and peg.3412 and peg.2907 and peg.1829 and peg.1440 and peg.3194 and peg.2922 and peg.2889 and peg.3544 and peg.1821 and peg.1780 and peg.3063 and peg.2902 and peg.2926 and peg.1174 and peg.1362 and peg.3259 and peg.3261 and peg.3543 and peg.2843 and peg.1779 and peg.2918 and peg.2917 and peg.2075 and peg.2953 and peg.3360 and peg.2921 and peg.2890 and peg.1795 and peg.2911 and peg.2916 and peg.1747 and peg.2908 and peg.1420 and peg.1441 and peg.1482 and peg.1750 and peg.1194 and peg.2920 and peg.2927 and peg.1387 and peg.1360 and peg.1549 and peg.3267 and peg.3545 and peg.1783 and peg.2928 and peg.2903 and peg.3536 and peg.2899 and peg.1900 and peg.1466) or (peg.3422 and peg.2910 and peg.2909 and peg.2925 and peg.2915 and peg.3530 and peg.2913 and peg.2924 and peg.2923 and peg.2825 and peg.1918 and peg.1494 and peg.2385 and peg.1032 and peg.1468 and peg.2952 and peg.1636 and peg.1630 and peg.2919 and peg.1375 and peg.2901 and peg.1031 and peg.1551 and peg.1749 and peg.3412 and peg.2907 and peg.1829 and peg.1440 and peg.3194 and peg.2922 and peg.2889 and peg.3544 and peg.1821 and peg.1780 and peg.3063 and peg.2902 and peg.2926 and peg.1174 and peg.1362 and peg.3259 and peg.3261 and peg.3543 and peg.2843 and peg.1779 and peg.2918 and peg.2917 and peg.2075 and peg.2953 and peg.3360 and peg.2921 and peg.2890 and peg.1795 and peg.2911 and peg.2916 and peg.1747 and peg.2908 and peg.1420 and peg.1441 and peg.1482 and peg.1750 and peg.1194 and peg.2920 and peg.2927 and peg.1387 and peg.1360 and peg.1549 and peg.3267 and peg.3545 and peg.1783 and peg.2928 and peg.2903 and peg.3536 and peg.2899 and peg.1900 and peg.1466) or (peg.3422 and peg.2910 and peg.2909 and peg.2925 and peg.2915 and peg.3530 and peg.2912 and peg.2924 and peg.2923 and peg.2825 and peg.1918 and peg.1493 and peg.2384 and peg.1032 and peg.1468 and peg.2952 and peg.1636 and peg.1630 and peg.2919 and peg.1375 and peg.2901 and peg.1031 and peg.1551 and peg.1749 and peg.3412 and peg.2907 and peg.1829 and peg.1440 and peg.3194 and peg.2922 and peg.2889 and peg.3544 and peg.1821 and peg.1780 and peg.3063 and peg.2902 and peg.2926 and peg.1174 and peg.1362 and peg.3259 and